# Cardiolipin Biosynthesis CL(20:2(11Z,14Z)/20:3(11Z,14Z,17Z)/20:2(11Z,14Z)/20:4(5Z,8Z,11Z,14Z)) (SMP0332902)

Organism: Mus musculus
Category: Metabolite Pathway / Metabolic

## Description
Cardiolipin (CL) is an important component of the inner mitochondrial membrane where it constitutes about 20% of the total lipid composition. It is essential for the optimal function of numerous enzymes that are involved in mitochondrial energy metabolism (Wikipedia). Cardiolipin biosynthesis occurs mainly in the mitochondria, but there also exists an alternative synthesis route for CDP-diacylglycerol that takes place in the endoplasmic reticulum. This second route may supplement this pathway. All membrane-localized enzymes are coloured dark green in the image. First, dihydroxyacetone phosphate (or glycerone phosphate) from glycolysis is used by the cytosolic enzyme glycerol-3-phosphate dehydrogenase [NAD(+)] to synthesize sn-glycerol 3-phosphate. Second, the mitochondrial outer membrane enzyme glycerol-3-phosphate acyltransferase esterifies an acyl-group to the sn-1 position of sn-glycerol 3-phosphate to form 1-acyl-sn-glycerol 3-phosphate (lysophosphatidic acid or LPA). Third, the enzyme 1-acyl-sn-glycerol-3-phosphate acyltransferase converts LPA into phosphatidic acid (PA or 1,2-diacyl-sn-glycerol 3-phosphate) by esterifying an acyl-group to the sn-2 position of the glycerol backbone. PA is then transferred to the inner mitochondrial membrane to continue cardiolipin synthesis. Fourth, magnesium-dependent phosphatidate cytidylyltransferase catalyzes the conversion of PA into CDP-diacylglycerol. Fifth, CDP-diacylglycerol--glycerol-3-phosphate 3-phosphatidyltransferase synthesizes phosphatidylglycerophosphate (PGP). Sixth, phosphatidylglycerophosphatase and protein-tyrosine phosphatase dephosphorylates PGP to form phosphatidylglycerol (PG). Last, cardiolipin synthase catalyzes the synthesis of cardiolipin by transferring a phosphatidyl group from a second CDP-diacylglycerol to PG. It requires a divalent metal cation cofactor.

## References
PMID 3027100, PMID 3755721, PMID 3015943, PMID 1721057, PMID 16682971, PMID 16141072